Path2Models BMID000000142364: Benzoxazinoid biosynthesis
Organism: Helicobacter pylori SNT49
1 reaction and 1 gene.
The model assigns no subsystems; reactions are grouped by the KEGG pathway of their KEGG reaction, so a group may be only a fragment of its pathway. Arrows are two-way because the pipeline did not curate directions.

1. (1S,2R)-1-C-(indol-3-yl)glycerol 3-phosphate D-glyceraldehyde-3-phosphate-lyase, EC 4.1.2.8, 4.2.1.20
   indole + D-glyceraldehyde 3-phosphate <=> (1S,2R)-1-C-(indol-3-yl)glycerol 3-phosphate(2-)  (intracellular)
   Genes: HPSNT_06420
   KEGG R02340